Purine metabolism - Acidovorax carolinensis NA3
KEGG pathway acin00230
Organism: Acidovorax carolinensis NA3 (Prokaryotes > Bacteria > Betaproteobacteria > Acidovorax)
Projected from a reference pathway through KEGG orthologs, so not all of it need apply to this organism.
Class: Metabolism > Nucleotide metabolism

De novo purine biosynthesis, PRPP + glutamine => IMP (module M00048, complete in this genome):
1) 5-Phospho-alpha-D-ribose 1-diphosphate + L-Glutamine => 5-Phosphoribosylamine. 5-Phosphoribosylamine + Diphosphate + L-Glutamate <=> L-Glutamine + 5-Phospho-alpha-D-ribose 1-diphosphate + H2O (R01072, EC 2.4.2.14). Catalysed by amidophosphoribosyltransferase: CBP34_11895.
2) 5-Phosphoribosylamine => 5'-Phosphoribosylglycinamide. ATP + 5-Phosphoribosylamine + Glycine <=> ADP + Orthophosphate + 5'-Phosphoribosylglycinamide (R04144, EC 6.3.4.13). Catalysed by phosphoribosylamine---glycine ligase: CBP34_08875.
3) 5'-Phosphoribosylglycinamide => 5'-Phosphoribosyl-N-formylglycinamide. 10-Formyltetrahydrofolate + 5'-Phosphoribosylglycinamide <=> Tetrahydrofolate + 5'-Phosphoribosyl-N-formylglycinamide (R04325, EC 2.1.2.2). Catalysed by phosphoribosylglycinamide formyltransferase 1: CBP34_14875. Alternatively: Formate + ATP + 5'-Phosphoribosylglycinamide <=> ADP + Orthophosphate + 5'-Phosphoribosyl-N-formylglycinamide (R06974, EC 6.3.1.21). Catalysed by phosphoribosylglycinamide formyltransferase 2: CBP34_02150.
4) 5'-Phosphoribosyl-N-formylglycinamide => 2-(Formamido)-N1-(5'-phosphoribosyl)acetamidine. ATP + 5'-Phosphoribosyl-N-formylglycinamide + L-Glutamine + H2O <=> ADP + Orthophosphate + 2-(Formamido)-N1-(5'-phosphoribosyl)acetamidine + L-Glutamate (R04463, EC 6.3.5.3). Catalysed by phosphoribosylformylglycinamidine synthase: CBP34_10880.
5) 2-(Formamido)-N1-(5'-phosphoribosyl)acetamidine => Aminoimidazole ribotide. ATP + 2-(Formamido)-N1-(5'-phosphoribosyl)acetamidine <=> ADP + Orthophosphate + Aminoimidazole ribotide (R04208, EC 6.3.3.1). Catalysed by phosphoribosylformylglycinamidine cyclo-ligase: CBP34_04840.
6) Aminoimidazole ribotide => 5-Carboxyamino-1-(5-phospho-D-ribosyl)imidazole. ATP + Aminoimidazole ribotide + HCO3- <=> ADP + Orthophosphate + 5-Carboxyamino-1-(5-phospho-D-ribosyl)imidazole (R07404, EC 6.3.4.18). Catalysed by 5-(carboxyamino)imidazole ribonucleotide synthase: CBP34_18295.
7) 5-Carboxyamino-1-(5-phospho-D-ribosyl)imidazole <=> 1-(5-Phospho-D-ribosyl)-5-amino-4-imidazolecarboxylate (R07405, EC 5.4.99.18). Catalysed by 5-(carboxyamino)imidazole ribonucleotide mutase: CBP34_18290.
8) 1-(5-Phospho-D-ribosyl)-5-amino-4-imidazolecarboxylate <=> 1-(5'-Phosphoribosyl)-5-amino-4-(N-succinocarboxamide)-imidazole. ATP + 1-(5-Phospho-D-ribosyl)-5-amino-4-imidazolecarboxylate + L-Aspartate <=> ADP + Orthophosphate + 1-(5'-Phosphoribosyl)-5-amino-4-(N-succinocarboxamide)-imidazole (R04591, EC 6.3.2.6). Catalysed by phosphoribosylaminoimidazole-succinocarboxamide synthase: CBP34_18280.
9) 1-(5'-Phosphoribosyl)-5-amino-4-(N-succinocarboxamide)-imidazole <=> 1-(5'-Phosphoribosyl)-5-amino-4-imidazolecarboxamide. 1-(5'-Phosphoribosyl)-5-amino-4-(N-succinocarboxamide)-imidazole <=> Fumarate + 1-(5'-Phosphoribosyl)-5-amino-4-imidazolecarboxamide (R04559, EC 4.3.2.2). Catalysed by adenylosuccinate lyase: CBP34_18665.
10) 1-(5'-Phosphoribosyl)-5-amino-4-imidazolecarboxamide => 1-(5'-Phosphoribosyl)-5-formamido-4-imidazolecarboxamide. 10-Formyltetrahydrofolate + 1-(5'-Phosphoribosyl)-5-amino-4-imidazolecarboxamide <=> Tetrahydrofolate + 1-(5'-Phosphoribosyl)-5-formamido-4-imidazolecarboxamide (R04560, EC 2.1.2.3). Catalysed by phosphoribosylaminoimidazolecarboxamide formyltransferase / IMP cyclohydrolase: CBP34_03640.
11) 1-(5'-Phosphoribosyl)-5-formamido-4-imidazolecarboxamide <=> IMP. IMP + H2O <=> 1-(5'-Phosphoribosyl)-5-formamido-4-imidazolecarboxamide (R01127, EC 3.5.4.10). Catalysed by phosphoribosylaminoimidazolecarboxamide formyltransferase / IMP cyclohydrolase: CBP34_03640.

Adenine ribonucleotide degradation, AMP => Urate (module M00958, complete in this genome):
1) AMP => IMP. Reaction R00181. No gene is listed for this step.
2) IMP => Inosine. IMP + H2O <=> Inosine + Orthophosphate (R01126, EC 3.1.3.5). Catalysed by 5'-nucleotidase: CBP34_03340; 5'/3'-nucleotidase: CBP34_13390; 5'-nucleotidase / UDP-sugar diphosphatase: CBP34_18940.
3) From the substrate of step 1: AMP => Adenosine. AMP + H2O <=> Adenosine + Orthophosphate (R00183, EC 3.1.3.5). Catalysed by 5'-nucleotidase: CBP34_03340; 5'/3'-nucleotidase: CBP34_13390; 5'-nucleotidase / UDP-sugar diphosphatase: CBP34_18940.
4) Adenosine => Inosine. Adenosine + H2O <=> Inosine + Ammonia (R01560, EC 3.5.4.4). Catalysed by purine-nucleoside/S-methyl-5'-thioadenosine phosphorylase / adenosine deaminase: CBP34_09200.
5) Inosine <=> Hypoxanthine. Inosine + Orthophosphate <=> Hypoxanthine + alpha-D-Ribose 1-phosphate (R01863, EC 2.4.2.1). Catalysed by purine-nucleoside/S-methyl-5'-thioadenosine phosphorylase / adenosine deaminase: CBP34_09200; purine/pyrimidine-nucleoside phosphorylase: CBP34_11925.
6) Hypoxanthine => Xanthine. Hypoxanthine + NAD+ + H2O <=> Xanthine + NADH + H+ (R01768, EC 1.17.1.4). Catalysed by xanthine dehydrogenase small subunit: CBP34_04565; xanthine dehydrogenase large subunit: CBP34_04560.
7) Xanthine => Urate. Xanthine + NAD+ + H2O <=> Urate + NADH + H+ (R02103, EC 1.17.1.4). Catalysed by xanthine dehydrogenase small subunit: CBP34_04565; xanthine dehydrogenase large subunit: CBP34_04560.

Guanine ribonucleotide biosynthesis, IMP => GDP,GTP (module M00050, complete in this genome):
1) IMP => Xanthosine 5'-phosphate. IMP + NAD+ + H2O <=> Xanthosine 5'-phosphate + NADH + H+ (R01130, EC 1.1.1.205). Catalysed by IMP dehydrogenase: CBP34_11060.
2) Xanthosine 5'-phosphate => GMP. ATP + Xanthosine 5'-phosphate + Ammonia <=> AMP + Diphosphate + GMP (R01230, EC 6.3.5.2). Catalysed by GMP synthase (glutamine-hydrolysing): CBP34_11055. Alternatively: ATP + Xanthosine 5'-phosphate + L-Glutamine + H2O <=> AMP + Diphosphate + GMP + L-Glutamate (R01231, EC 6.3.5.2). Catalysed by GMP synthase (glutamine-hydrolysing): CBP34_11055.
3) GMP <=> GDP. ATP + GMP <=> ADP + GDP (R00332, EC 2.7.4.8). Catalysed by guanylate kinase: CBP34_15415.
4) GDP <=> GTP. ATP + GDP <=> ADP + GTP (R00330, EC 2.7.4.6). Catalysed by nucleoside-diphosphate kinase: CBP34_13360.

Adenine ribonucleotide biosynthesis, IMP => ADP,ATP (module M00049, complete in this genome):
1) IMP => N6-(1,2-Dicarboxyethyl)-AMP. GTP + IMP + L-Aspartate <=> GDP + Orthophosphate + N6-(1,2-Dicarboxyethyl)-AMP (R01135, EC 6.3.4.4). Catalysed by adenylosuccinate synthase: CBP34_13285.
2) N6-(1,2-Dicarboxyethyl)-AMP => AMP. N6-(1,2-Dicarboxyethyl)-AMP <=> Fumarate + AMP (R01083, EC 4.3.2.2). Catalysed by adenylosuccinate lyase: CBP34_18665.
3) AMP <=> ADP. ATP + AMP <=> 2 ADP (R00127, EC 2.7.4.3). Catalysed by adenylate kinase: CBP34_08990.
4) ADP <=> ATP. ATP + NDP <=> ADP + Nucleoside triphosphate (R00331, EC 2.7.4.6). Catalysed by nucleoside-diphosphate kinase: CBP34_13360.

Deoxyribonucleotide biosynthesis, ADP/GDP/CDP/UDP => dATP/dGTP/dCTP/dUTP (module M00053, complete in this genome):
1) ADP => dADP. dADP + Thioredoxin disulfide + H2O <=> Thioredoxin + ADP (R02017, EC 1.17.4.1). Catalysed by ribonucleoside-diphosphate reductase alpha chain: CBP34_01810, CBP34_03515; ribonucleoside-diphosphate reductase beta chain: CBP34_03510.
2) dADP <=> dATP. ATP + dADP <=> ADP + dATP (R01137, EC 2.7.4.6). Catalysed by nucleoside-diphosphate kinase: CBP34_13360.
3) New starting compound: GDP => dGDP. dGDP + Thioredoxin disulfide + H2O <=> GDP + Thioredoxin (R02019, EC 1.17.4.1). Catalysed by ribonucleoside-diphosphate reductase alpha chain: CBP34_01810, CBP34_03515; ribonucleoside-diphosphate reductase beta chain: CBP34_03510.
4) dGDP <=> dGTP. ATP + dGDP <=> ADP + dGTP (R01857, EC 2.7.4.6). Catalysed by nucleoside-diphosphate kinase: CBP34_13360.
5) New starting compound: CDP => dCDP. dCDP + Thioredoxin disulfide + H2O <=> Thioredoxin + CDP (R02024, EC 1.17.4.1). Catalysed by ribonucleoside-diphosphate reductase alpha chain: CBP34_01810, CBP34_03515; ribonucleoside-diphosphate reductase beta chain: CBP34_03510.
6) dCDP => dCTP. ATP + dCDP <=> ADP + dCTP (R02326, EC 2.7.4.6). Catalysed by nucleoside-diphosphate kinase: CBP34_13360.
7) New starting compound: UDP => dUDP. dUDP + Thioredoxin disulfide + H2O <=> Thioredoxin + UDP (R02018, EC 1.17.4.1). Catalysed by ribonucleoside-diphosphate reductase alpha chain: CBP34_01810, CBP34_03515; ribonucleoside-diphosphate reductase beta chain: CBP34_03510.
8) dUDP => dUTP. ATP + dUDP <=> ADP + dUTP (R02331, EC 2.7.4.6). Catalysed by nucleoside-diphosphate kinase: CBP34_13360.

Guanine ribonucleotide degradation, GMP => Urate (module M00959, complete in this genome):
1) GMP => Guanosine. GMP + H2O <=> Guanosine + Orthophosphate (R01227, EC 3.1.3.5). Catalysed by 5'-nucleotidase: CBP34_03340; 5'/3'-nucleotidase: CBP34_13390; 5'-nucleotidase / UDP-sugar diphosphatase: CBP34_18940.
2) Guanosine <=> Guanine. Guanosine + Orthophosphate <=> Guanine + alpha-D-Ribose 1-phosphate (R02147, EC 2.4.2.1). Catalysed by purine-nucleoside/S-methyl-5'-thioadenosine phosphorylase / adenosine deaminase: CBP34_09200; purine/pyrimidine-nucleoside phosphorylase: CBP34_11925.
3) Guanine => Xanthine. Guanine + H2O <=> Xanthine + Ammonia (R01676, EC 3.5.4.3). Catalysed by guanine deaminase: CBP34_04620.
4) Xanthine => Urate. Reaction R02103 (CBP34_04565, CBP34_04560), as in step 7 of module M00958.

Purine degradation, xanthine => urea (module M00546, partly present):
1) Xanthine => Urate. Reaction R02103 (CBP34_04565, CBP34_04560), as in step 7 of module M00958.
2) Urate => 5-Hydroxyisourate. Urate + NADH + H+ + Oxygen <=> 5-Hydroxyisourate + NAD+ + H2O (R09514, EC 1.14.13.113). Catalysed by FAD-dependent urate hydroxylase: CBP34_17345.
3) 5-Hydroxyisourate => 5-Hydroxy-2-oxo-4-ureido-2,5-dihydro-1H-imidazole-5-carboxylate. 5-Hydroxyisourate + H2O <=> 5-Hydroxy-2-oxo-4-ureido-2,5-dihydro-1H-imidazole-5-carboxylate (R06601, EC 3.5.2.17). Catalysed by 5-hydroxyisourate hydrolase: CBP34_04490.
4) 5-Hydroxy-2-oxo-4-ureido-2,5-dihydro-1H-imidazole-5-carboxylate => (S)-Allantoin. Reaction R06604. No gene is listed for this step.
5) (S)-Allantoin <=> Allantoate. (S)-Allantoin + H2O <=> Allantoate (R02425, EC 3.5.2.5). Catalysed by allantoinase: CBP34_04485.
6) Allantoate <=> Urea. Reaction R02422. No gene is listed for this step.

Further reactions:
  D-Ribose 5-phosphate => 5-Phospho-alpha-D-ribose 1-diphosphate. ATP + D-Ribose 5-phosphate <=> AMP + 5-Phospho-alpha-D-ribose 1-diphosphate (R01049, EC 2.7.6.1). Catalysed by ribose-phosphate pyrophosphokinase: CBP34_09740, CBP34_07055, CBP34_15545.
  1-(5'-Phosphoribosyl)-5-amino-4-imidazolecarboxamide <=> 5-Amino-4-imidazolecarboxyamide. 1-(5'-Phosphoribosyl)-5-amino-4-imidazolecarboxamide + Diphosphate <=> 5-Amino-4-imidazolecarboxyamide + 5-Phospho-alpha-D-ribose 1-diphosphate (R04378, EC 2.4.2.7). Catalysed by adenine phosphoribosyltransferase: CBP34_19210.
  AMP => Adenine. AMP + H2O <=> Adenine + D-Ribose 5-phosphate (R00182, EC 3.2.2.4). Catalysed by AMP nucleosidase: CBP34_02160.
  Adenine => Hypoxanthine. Adenine + H2O <=> Hypoxanthine + Ammonia (R01244, EC 3.5.4.2). Catalysed by adenine deaminase: CBP34_04590.
  dAMP <=> dADP. ATP + dAMP <=> ADP + dADP (R01547, EC 2.7.4.3). Catalysed by adenylate kinase: CBP34_08990.
  dAMP <=> Deoxyadenosine. dAMP + H2O <=> Deoxyadenosine + Orthophosphate (R02088, EC 3.1.3.5). Catalysed by 5'-nucleotidase: CBP34_03340; 5'/3'-nucleotidase: CBP34_13390; 5'-nucleotidase / UDP-sugar diphosphatase: CBP34_18940.
  AMP <=> Adenine. AMP + Diphosphate <=> Adenine + 5-Phospho-alpha-D-ribose 1-diphosphate (R00190, EC 2.4.2.7). Catalysed by adenine phosphoribosyltransferase: CBP34_19210.
  Adenosine <=> AMP. ATP + Adenosine <=> ADP + AMP (R00185, EC 2.7.1.20). Catalysed by adenosine kinase: CBP34_03500.
  Adenosine <=> Adenine. Adenosine + Orthophosphate <=> Adenine + alpha-D-Ribose 1-phosphate (R01561, EC 2.4.2.1). Catalysed by purine-nucleoside/S-methyl-5'-thioadenosine phosphorylase / adenosine deaminase: CBP34_09200; purine/pyrimidine-nucleoside phosphorylase: CBP34_11925.
  Xanthosine 5'-phosphate => Xanthosine. Xanthosine 5'-phosphate + H2O <=> Xanthosine + Orthophosphate (R02719, EC 3.1.3.5). Catalysed by 5'-nucleotidase: CBP34_03340; 5'/3'-nucleotidase: CBP34_13390; 5'-nucleotidase / UDP-sugar diphosphatase: CBP34_18940.
  Xanthosine <=> Xanthine. Xanthosine + Orthophosphate <=> Xanthine + alpha-D-Ribose 1-phosphate (R02297, EC 2.4.2.1). Catalysed by purine/pyrimidine-nucleoside phosphorylase: CBP34_11925.
  Urea => HCO3- + Ammonia. Urea + 2 H2O <=> HCO3- + 2 Ammonia (R13420, EC 3.5.1.5). Catalysed by urease subunit alpha: CBP34_04345; urease subunit beta: CBP34_04350; urease subunit gamma: CBP34_04360.
  P1,P4-Bis(5'-adenosyl)tetraphosphate => ADP. P1,P4-Bis(5'-adenosyl)tetraphosphate + H2O <=> 2 ADP (R00125, EC 3.6.1.41). Catalysed by bis(5'-nucleosyl)-tetraphosphatase (symmetrical): CBP34_04705.
  ATP => 3',5'-Cyclic AMP. ATP <=> 3',5'-Cyclic AMP + Diphosphate (R00089, EC 4.6.1.1). Catalysed by adenylate cyclase: CBP34_08495.
  GMP => IMP. IMP + Ammonia + NADP+ <=> GMP + NADPH + H+ (R01134, EC 1.7.1.7). Catalysed by GMP reductase: CBP34_14645.
  dGTP => dGMP. dGTP + H2O <=> dGMP + Diphosphate (R01855, EC 3.6.1.-). Catalysed by XTP/dITP diphosphohydrolase: CBP34_15390.
  dGMP <=> Deoxyguanosine. dGMP + H2O <=> Deoxyguanosine + Orthophosphate (R01968, EC 3.1.3.5). Catalysed by 5'-nucleotidase: CBP34_03340; 5'/3'-nucleotidase: CBP34_13390; 5'-nucleotidase / UDP-sugar diphosphatase: CBP34_18940.
  dGMP <=> dGDP. ATP + dGMP <=> ADP + dGDP (R02090, EC 2.7.4.8). Catalysed by guanylate kinase: CBP34_15415.
  N6-Succino-2-amino-2'-deoxyadenylate => dZMP. N6-Succino-2-amino-2'-deoxyadenylate <=> dZMP + Fumarate (R12851, EC 4.3.2.2). Catalysed by adenylosuccinate lyase: CBP34_18665.
  dZMP => dZDP. dZMP + ATP <=> dZDP + ADP (R12852, EC 2.7.4.8). Catalysed by guanylate kinase: CBP34_15415.
  dZDP => dZTP. dZDP + ATP <=> dZTP + ADP (R12853, EC 2.7.4.6). Catalysed by nucleoside-diphosphate kinase: CBP34_13360.
  dGTP => Deoxyguanosine. dGTP + H2O <=> Deoxyguanosine + Triphosphate (R01856, EC 3.1.5.1). Catalysed by dGTPase: CBP34_16155.
  GTP => Guanosine 3'-diphosphate 5'-triphosphate. ATP + GTP <=> AMP + Guanosine 3'-diphosphate 5'-triphosphate (R00429, EC 2.7.6.5). Catalysed by GTP pyrophosphokinase: CBP34_07845; GTP diphosphokinase / guanosine-3',5'-bis(diphosphate) 3'-diphosphatase: CBP34_15425; GTP pyrophosphokinase: CBP34_09280.
  Guanosine 3'-diphosphate 5'-triphosphate <=> Guanosine 3',5'-bis(diphosphate). Guanosine 3'-diphosphate 5'-triphosphate + H2O <=> Guanosine 3',5'-bis(diphosphate) + Orthophosphate (R03409, EC 3.6.1.11, 3.6.1.40). Catalysed by exopolyphosphatase / guanosine-5'-triphosphate,3'-diphosphate pyrophosphatase: CBP34_12745.
  Guanosine 3',5'-bis(diphosphate) <=> GDP. Guanosine 3',5'-bis(diphosphate) + H2O <=> GDP + Diphosphate (R00336, EC 3.1.7.2). Catalysed by GTP diphosphokinase / guanosine-3',5'-bis(diphosphate) 3'-diphosphatase: CBP34_15425.
  GTP => 3',5'-Cyclic GMP. GTP <=> 3',5'-Cyclic GMP + Diphosphate (R00434, EC 4.6.1.1). Catalysed by adenylate cyclase: CBP34_08495.
  IDP <=> ITP. ATP + IDP <=> ADP + ITP (R00722, EC 2.7.4.6). Catalysed by nucleoside-diphosphate kinase: CBP34_13360.
  ITP => IMP. ITP + H2O <=> IMP + Diphosphate (R00720, EC 3.6.1.66). Catalysed by XTP/dITP diphosphohydrolase: CBP34_15390.
  XTP => Xanthosine 5'-phosphate. XTP + H2O <=> Xanthosine 5'-phosphate + Diphosphate (R02720, EC 3.6.1.66). Catalysed by XTP/dITP diphosphohydrolase: CBP34_15390.
  dIDP <=> dITP. ATP + dIDP <=> ADP + dITP (R03530, EC 2.7.4.6). Catalysed by nucleoside-diphosphate kinase: CBP34_13360.
  dITP => 2'-Deoxyinosine 5'-phosphate. dITP + H2O <=> 2'-Deoxyinosine 5'-phosphate + Diphosphate (R03531, EC 3.6.1.66). Catalysed by XTP/dITP diphosphohydrolase: CBP34_15390.
  2',3'-Cyclic AMP => 3'-AMP. 2',3'-Cyclic AMP + H2O <=> 3'-AMP (R03537, EC 3.1.4.16). Catalysed by 2',3'-cyclic-nucleotide 2'-phosphodiesterase / 3'-nucleotidase: CBP34_15065.
  3'-AMP => Adenosine. 3'-AMP + H2O <=> Adenosine + Orthophosphate (R01562, EC 3.1.3.6). Catalysed by 2',3'-cyclic-nucleotide 2'-phosphodiesterase / 3'-nucleotidase: CBP34_15065; 5'/3'-nucleotidase: CBP34_13390.
  2',3'-Cyclic GMP => Guanosine 3'-phosphate. 2',3'-Cyclic GMP + H2O <=> Guanosine 3'-phosphate (R05135, EC 3.1.4.16). Catalysed by 2',3'-cyclic-nucleotide 2'-phosphodiesterase / 3'-nucleotidase: CBP34_15065.
  Guanosine 3'-phosphate => Guanosine. Guanosine 3'-phosphate + H2O <=> Guanosine + Orthophosphate (R02148, EC 3.1.3.6). Catalysed by 2',3'-cyclic-nucleotide 2'-phosphodiesterase / 3'-nucleotidase: CBP34_15065; 5'/3'-nucleotidase: CBP34_13390.
  Sulfate => Adenylyl sulfate. ATP + Sulfate <=> Diphosphate + Adenylyl sulfate (R00529, EC 2.7.7.4). Catalysed by sulfate adenylyltransferase subunit 1: CBP34_08585; sulfate adenylyltransferase subunit 2: CBP34_08590.

Modules complete in this genome:
  De novo purine biosynthesis, PRPP + glutamine => IMP (M00048)
  Adenine ribonucleotide biosynthesis, IMP => ADP,ATP (M00049)
  Guanine ribonucleotide biosynthesis, IMP => GDP,GTP (M00050)
  Deoxyribonucleotide biosynthesis, ADP/GDP/CDP/UDP => dATP/dGTP/dCTP/dUTP (M00053)
  PRPP biosynthesis, ribose-5P => PRPP (M00005)
  Guanine ribonucleotide degradation, GMP => Urate (M00959)
  Adenine ribonucleotide degradation, AMP => Urate (M00958)
